Oxidative Phosphorylation in Spiroplasma apis B31
Subsystem of KBase model GCF_000500935.1, a genome-scale metabolic model of Spiroplasma apis B31. It holds 4 reactions and 2 genes.
The model file names no subsystems; reactions are grouped by the subsystem or pathway that their identifiers have in BiGG, VMH, KEGG or MetaCyc, so a group may be only a fragment of its pathway.

1. lactate oxidation, EC 1.1.2.3
   L-Lactate + Ubiquinone-8 -> Pyruvate + Ubiquinol-8  (cytosol)
   Genes: SAPIS_RS00360

2. NADH dehydrogenase (menaquinone-8 & 2 protons), EC 1.6.5.3
   NADH [cytosol] + 3 H+ [cytosol] + Menaquinone 8 [cytosol] -> NAD [cytosol] + 2 H+ [extracellular space] + Menaquinol 8 [cytosol]
   Genes: SAPIS_RS00775

3. NADH dehydrogenase (demethylmenaquinone-8 & 2.8 protons), EC 1.6.5.3
   NADH [cytosol] + 3.8 H+ [cytosol] + 2-Demethylmenaquinone 8 [cytosol] <-> NAD [cytosol] + 2.8 H+ [extracellular space] + 2-Demethylmenaquinol 8 [cytosol]
   Genes: SAPIS_RS00775

4. L-Lactate dehydrogenase (menaquinone), EC 1.1.2.3
   L-Lactate + Menaquinone 8 -> Pyruvate + Menaquinol 8  (cytosol)
   Genes: SAPIS_RS00360